SRR22360842_bin.8 (ParkinsonLab/Chicken_microbiome): partial TCA cycle (obligate autotrophs)
Organism: an organism or community that the file does not name
8 reactions and 2 genes.

1. Isocitrate:NADP+ oxidoreductase (decarboxylating), EC 1.1.1.42
   NADP + Isocitrate -> CO2 + NADPH + 2-Oxoglutarate  (cytosol)
   Genes: k141_44087_2155_1223

2. acetyl-CoA:oxaloacetate C-acetyltransferase (thioester-hydrolysing), EC 2.3.3.3, 2.3.3.16, 2.3.3.1, 4.1.3.7
   H2O + Oxaloacetate + Acetyl-CoA -> H+ + CoA + Citrate  (cytosol)
   Genes: k141_44087_3497_2166

3. Isocitrate:NADP+ oxidoreductase (decarboxylating), EC 1.1.1.42
   NADP + Isocitrate <-> H+ + NADPH + Oxalosuccinate  (cytosol)
   Genes: k141_44087_2155_1223

4. oxalosuccinate carboxy-lyase (2-oxoglutarate-forming), EC 1.1.1.42
   H+ + Oxalosuccinate -> CO2 + 2-Oxoglutarate  (cytosol)
   Genes: k141_44087_2155_1223

5. Isocitrate:NADP+ oxidoreductase, EC 1.1.1.42
   NADP + D-threo-Isocitric acid <-> H+ + NADPH + Oxalosuccinate  (cytosol)
   Genes: k141_44087_2155_1223

6. Isocitrate:NADP+ oxidoreductase, EC 1.1.1.42
   NADP + D-erythro-Isocitric acid <-> H+ + NADPH + Oxalosuccinate  (cytosol)
   Genes: k141_44087_2155_1223

7. Isocitrate:NADP+ oxidoreductase (decarboxylating), EC 1.1.1.42
   NADP + D-threo-Isocitric acid -> CO2 + NADPH + 2-Oxoglutarate  (cytosol)
   Genes: k141_44087_2155_1223

8. Isocitrate:NADP+ oxidoreductase (decarboxylating), EC 1.1.1.42
   NADP + D-erythro-Isocitric acid -> CO2 + NADPH + 2-Oxoglutarate  (cytosol)
   Genes: k141_44087_2155_1223

Genes: k141_44087_2155_1223, k141_44087_3497_2166